One subsystem of EMBL GEMs Comamonas testosteroni TK102, a genome-scale metabolic model of Comamonas testosteroni TK102: 10 reactions and 15 genes.
The model file names no subsystems; reactions are grouped by the subsystem or pathway that their identifiers have in BiGG, VMH, KEGG or MetaCyc, so a group may be only a fragment of its pathway.

reaction | equation | compartment | EC | gene rule | PMID
D-serine dehydrogenase | Nicotinamide adenine dinucleotide phosphate + D-Serine <-> 2-Aminomalonate semialdehyde + H+ + Nicotinamide adenine dinucleotide phosphate - reduced | cytosol | - | WP_043372201.1 | -
L-serine dehydrogenase | Nicotinamide adenine dinucleotide phosphate + L-Serine <-> 2-Aminomalonate semialdehyde + H+ + Nicotinamide adenine dinucleotide phosphate - reduced | cytosol | 1.1.1.276 | WP_043372201.1 | -
Glycerate kinase | ATP + (R)-Glycerate -> D-Glycerate 2-phosphate + ADP + H+ | cytosol | 2.7.1.31 | WP_043374525.1 | -
Phosphoglycerate dehydrogenase | 3-Phospho-D-glycerate + Nicotinamide adenine dinucleotide -> 3-Phosphohydroxypyruvate + H+ + Nicotinamide adenine dinucleotide - reduced | cytosol | 1.1.1.95 | WP_043370754.1 or WP_043372196.1 or WP_043374293.1 or WP_043375223.1 or WP_043376003.1 | -
Phosphoserine transaminase | 3-Phosphohydroxypyruvate + L-Glutamate -> 2-Oxoglutarate + O-Phospho-L-serine | cytosol | 2.6.1.52 | WP_019043391.1 | -
Phosphoserine phosphatase (L-serine) | H2O + O-Phospho-L-serine -> Phosphate + L-Serine | cytosol | 3.1.3.3 | WP_003052618.1 or WP_019044125.1 | -
Glycine hydroxymethyltransferase, reversible | L-Serine + 5,6,7,8-Tetrahydrofolate <-> Glycine + H2O + 5,10-Methylenetetrahydrofolate | cytosol | 2.1.2.1 | WP_043373954.1 | -
L-serine deaminase | L-Serine -> Ammonium + Pyruvate | cytosol | 4.3.1.19 | WP_019043008.1 or WP_029158482.1 | -
D-serine deaminase | D-Serine -> Ammonium + Pyruvate | cytosol | 4.3.1.18 | WP_034377308.1 | -
L-threonine dehydrogenase | Nicotinamide adenine dinucleotide + L-Threonine -> L-2-Amino-3-oxobutanoate + H+ + Nicotinamide adenine dinucleotide - reduced | cytosol | 1.1.1.103 | WP_043374260.1 | -

Genes: WP_043372201.1, WP_043373954.1, WP_043374525.1, WP_043370754.1, WP_043372196.1, WP_043374293.1, WP_043375223.1, WP_043376003.1, WP_019043391.1, WP_003052618.1, WP_019044125.1, WP_034377308.1, WP_019043008.1, WP_029158482.1, WP_043374260.1

Subsystem: Glycine and Serine Metabolism